370_genome (pavan-kumar-s/community_modelling): folate transformations I
Organism: an organism or community that the file does not name
7 reactions and 3 genes.

reaction | equation | compartment | EC | gene rule | PMID
rxn00693_c0: 5-Methyltetrahydrofolate:L-homocysteine S-methyltransferase | Homocysteine + 5-Methyltetrahydrofolate -> L-Methionine + Tetrahydrofolate | cytosol | 2.1.1.13 | - | -
rxn00690_c0: Formate:tetrahydrofolate ligase (ADP-forming) | ATP + Formate + Tetrahydrofolate -> ADP + Phosphate + 10-Formyltetrahydrofolate | cytosol | 6.3.4.3 | NODE_3_248275_246761 | -
rxn01211_c0: 5,10-Methenyltetrahydrofolate 5-hydrolase(decyclizing) | H2O + 5-10-Methenyltetrahydrofolate <-> H+ + 10-Formyltetrahydrofolate | cytosol | 3.5.4.9 | NODE_1_348089_348964 | -
rxn00692_c0: 5,10-Methylenetetrahydrofolate:glycine hydroxymethyltransferase | H2O + Glycine + 5-10-Methylenetetrahydrofolate <-> L-Serine + Tetrahydrofolate | cytosol | 2.1.2.1 | - | -
rxn15964_c0: 5,10-methylenetetrahydromethanopterin:glycine hydroxymethyltransferase | L-Serine + H4MPT -> H2O + Glycine + 5,10-Methylenetetrahydromethanopterin | cytosol | 2.1.2.1 | - | - Closed in the default model.
rxn00907_c0: 5,10-methylenetetrahydrofolate:NADP+ oxidoreductase | NADP + 5-10-Methylenetetrahydrofolate <-> NADPH + 5-10-Methenyltetrahydrofolate | cytosol | 1.5.1.5 | NODE_1_348089_348964 | -
rxn16206_c0: 5-methyltetrahydropteroyltri-L-glutamate:L-selenohomocysteine Se-methyltransferase | 5-Methyltetrahydropteroyltri-L-glutamate + Selenohomocysteine <-> Tetrahydropteroyltri-L-glutamate + Selenomethionine | cytosol | 2.1.1.14 | NODE_1_605706_607964 | -